Biosynthesis of various nucleotide sugars in an organism or community that the file does not name
Subsystem of Model Exported from COBRA Toolbox (emilpaulitz/PCM), a genome-scale metabolic model of an organism or community that the file does not name. It holds 3 reactions and 1 gene.

1. GTP:alpha-D-mannose-1-phosphate guanylyltransferase, EC 2.7.7.13
   Guanosine triphosphate + H+, proton + D-Mannose 1-phosphate → Diphosphate, Pyrophosphate + GDP-mannose  (chloroplast)
   Note: Imported from aragem model, gpr from Uniprot

2. GDP-alpha-D-mannose 4,6-hydro-lyase (GDP-4-dehydro-alpha-D-rhamnose-forming);, EC 4.2.1.47
   GDP-mannose → H2O, water + GDP-4-dehydro-6-deoxy-D-mannose  (chloroplast)
   Genes: At5g66280
   Note: Evidence and GPR from Uniprot or BRENDA

3. GDP-L-fucose:NADP+ 4-oxidoreductase (3,5-epimerizing), EC 1.1.1.271
   NADPH + H+, proton + GDP-4-dehydro-6-deoxy-D-mannose → NADP+ + GDP-L-fucose  (chloroplast)
   Note: Imported from aragem model, gpr from Uniprot